Heme synthesis in Escherichia coli E1520
Subsystem of AGORA2 Escherichia coli E1520, a genome-scale metabolic model of Escherichia coli E1520, version 2.01. It holds 9 reactions and 11 genes.

1. Ferrochelatase, Cytosol
   Fe2+ + Protoporphyrin → 2 H+ + Protoheme  (cytosol)
   Genes: ERCG_RS21270

2. Heme O synthase, EC 2.5.1.-
   Farnesyl diphosphate + H2O + Protoheme → Heme O + Diphosphate  (cytosol)
   Genes: ERCG_RS21500

3. glutamate-1-semialdehyde aminotransferase, EC 5.4.3.8
   L-Glutamate 1-semialdehyde ⇌ 5-Amino-4-oxopentanoate  (cytosol)
   Genes: ERCG_RS04850

4. Porphobilinogen Synthase, EC 4.2.1.24
   2 5-Amino-4-oxopentanoate → 2 H2O + H+ + Porphobilinogen  (cytosol)
   Genes: ERCG_RS21775

5. Hydroxymethylbilane Synthase, EC 2.5.1.61, 4.3.1.8
   H2O + 4 Porphobilinogen → Hydroxymethylbilane + 4 Ammonium  (cytosol)
   Genes: ERCG_RS01005

6. Uroporphyrinogen-Iii Synthase, EC 4.2.1.75
   Hydroxymethylbilane → H2O + Uroporphyrinogen III  (cytosol)
   Genes: (WP_000026049.1 or ERCG_RS01010) or (ERCG_RS21930 or WP_001275859.1)

7. Uroporphyrinogen Decarboxylase (Uroporphyrinogen Iii), EC 4.1.1.37
   4 H+ + Uroporphyrinogen III → 4 CO2 + Coproporphyrinogen III  (cytosol)
   Genes: ERCG_RS00330

8. Coproporphyrinogen Oxidase (O2 Required), EC 1.3.3.3
   Coproporphyrinogen III + 2 H+ + O2 → 2 CO2 + 2 H2O + Protoporphyrinogen IX  (cytosol)
   Genes: ERCG_RS11245

9. uroporphyrinogen decarboxylase (uroporphyrinogen I), EC 4.1.1.37
   UroporphyrinogenI + 4 H+ → 4 CO2 + Coproporphyrinogen I  (cytosol)
   Genes: ERCG_RS00330